pederin biosynthesis in an organism or community that the file does not name
Subsystem of CFT073 (PaulineGHG/aucomana), a genome-scale metabolic model of an organism or community that the file does not name. It holds 3 reactions and 3 genes.

1. Malonyl CoA-acyl carrier protein transacylase (RXN-20490)
   malonyl-CoA + a holo [PedD acyl-carrier protein] => CoA + a malonyl-[PedD acyl-carrier protein]  (cytosol)
   Genes: (c1361) or (c2463)

2. Malonyl CoA-acyl carrier protein transacylase (RXN-20498)
   malonyl-CoA + a holo [PedN acyl-carrier protein] => CoA + a malonyl[PedN acyl-carrier protein]  (cytosol)
   Genes: (c2463) or (c1361)

3. RXN-20499
   a malonyl[PedN acyl-carrier protein] + H+ => an acetyl-[PedN acyl-carrier protein] + CO2  (cytosol)
   Genes: c2869